One subsystem of ReBMGlu (HelgeMonsson/MasterThesis), a genome-scale metabolic model of Escherichia coli str. K-12 substr. MG1655: 276 reactions and 9 genes (part 2 of 2).
The model file names no subsystems; reactions are grouped by the subsystem or pathway that their identifiers have in BiGG, VMH, KEGG or MetaCyc, so a group may be only a fragment of its pathway.

reaction | equation | compartment | EC | gene rule | PMID
Glycerol-2-phosphate transport via diffusion (extracellular to periplasm) | Glycerol 2-phosphate [extracellular space] ⇌ Glycerol 2-phosphate [periplasm] | several | - | phoE [b0241] or ompF [b0929] or ompN [b1377] or ompC [b2215] | -
Glycerol-3-phosphate transport via diffusion (extracellular to periplasm) | Glycerol 3-phosphate [extracellular space] ⇌ Glycerol 3-phosphate [periplasm] | several | - | phoE [b0241] or ompF [b0929] or ompN [b1377] or ompC [b2215] | -
D-glycerate transport via diffusion (extracellular to periplasm) | (R)-Glycerate [extracellular space] ⇌ (R)-Glycerate [periplasm] | several | - | phoE [b0241] or ompF [b0929] or ompN [b1377] or ompC [b2215] | -
Glycolate transport via diffusion (extracellular to periplasm) | Glycolate [extracellular space] ⇌ Glycolate [periplasm] | several | - | phoE [b0241] or ompF [b0929] or ompN [b1377] or ompC [b2215] | -
Glycerol transport via diffusion (extracellular to periplasm) | Glycerol [extracellular space] ⇌ Glycerol [periplasm] | several | - | phoE [b0241] or ompF [b0929] or ompN [b1377] or ompC [b2215] | -
Glycine transport via diffusion (extracellular to periplasm) | Glycine [extracellular space] ⇌ Glycine [periplasm] | several | - | phoE [b0241] or ompF [b0929] or ompN [b1377] or ompC [b2215] | -
GMP transport via diffusion (extracellular to periplasm) | GMP [extracellular space] ⇌ GMP [periplasm] | several | - | ompC [b2215] or phoE [b0241] or ompF [b0929] or ompN [b1377] | -
Guanosine transport via diffusion (extracellular to periplasm) | Guanosine [extracellular space] ⇌ Guanosine [periplasm] | several | - | phoE [b0241] or ompF [b0929] or ompN [b1377] or ompC [b2215] | -
Glutathione (ox) transport via diffusion (extracellular to periplasm) | Oxidized glutathione [extracellular space] ⇌ Oxidized glutathione [periplasm] | several | - | phoE [b0241] or ompF [b0929] or ompN [b1377] or ompC [b2215] | -
Glutathione transport via diffusion (extracellular to periplasm) | Reduced glutathione [extracellular space] ⇌ Reduced glutathione [periplasm] | several | - | phoE [b0241] or ompF [b0929] or ompN [b1377] or ompC [b2215] | -
GTP transport via diffusion (extracellular to periplasm) | GTP [extracellular space] ⇌ GTP [periplasm] | several | - | ompN [b1377] or ompC [b2215] or phoE [b0241] or ompF [b0929] | -
Hydrogen peroxide transport via diffusion (external) | Hydrogen peroxide [extracellular space] ⇌ Hydrogen peroxide [periplasm] | several | - | phoE [b0241] or ompF [b0929] or ompN [b1377] or ompC [b2215] | -
H2O transport via diffusion (extracellular to periplasm) | H2O [extracellular space] ⇌ H2O [periplasm] | several | - | ompL [b3875] or spontaneous or ompG [b1319] or ompA [b0957] or ompC [b2215] or phoE [b0241] or ompN [b1377] or ompF [b0929] | -
H2s transport via diffusion (extracellular to periplasm) | Hydrogen sulfide [extracellular space] ⇌ Hydrogen sulfide [periplasm] | several | - | ompN [b1377] or ompC [b2215] or phoE [b0241] or ompF [b0929] | -
Hydrogen transport via diffusion (extracellular to periplasm) | Hydrogen [extracellular space] ⇌ Hydrogen [periplasm] | several | - | phoE [b0241] or ompF [b0929] or ompN [b1377] or ompC [b2215] | -
3-hydroxycinnamic acid transport via diffusion (extracellular to periplasm) | 3-hydroxycinnamic acid [extracellular space] ⇌ 3-hydroxycinnamic acid [periplasm] | several | - | phoE [b0241] or ompF [b0929] or ompN [b1377] or ompC [b2215] | -
Mercury (Hg+2) transport via diffusion (extracellular to periplasm) | Mercury charged 2 [extracellular space] ⇌ Mercury charged 2 [periplasm] | several | - | phoE [b0241] or ompF [b0929] or ompN [b1377] or ompC [b2215] | -
L-histidine transport via diffusion (extracellular to periplasm) | L-Histidine [extracellular space] ⇌ L-Histidine [periplasm] | several | - | phoE [b0241] or ompF [b0929] or ompN [b1377] or ompC [b2215] | -
L-homoserine transport via diffusion (extracellular to periplasm) | L-Homoserine [extracellular space] ⇌ L-Homoserine [periplasm] | several | - | phoE [b0241] or ompF [b0929] or ompN [b1377] or ompC [b2215] | -
3-(3-hydroxyphenyl)propionate transport via diffusion (extracellular to periplasm) | 3-(3-hydroxy-phenyl)propionate [extracellular space] ⇌ 3-(3-hydroxy-phenyl)propionate [periplasm] | several | - | ompF [b0929] or ompN [b1377] or ompC [b2215] or phoE [b0241] | -
Hexanoate transport via diffusion (extracellular to periplasm) | Hexanoate (n-C6:0) [extracellular space] ⇌ Hexanoate (n-C6:0) [periplasm] | several | - | phoE [b0241] or ompF [b0929] or ompN [b1377] or ompC [b2215] | -
Hypoxanthine transport via diffusion (extracellular to periplasm) | Hypoxanthine [extracellular space] ⇌ Hypoxanthine [periplasm] | several | - | ompC [b2215] or phoE [b0241] or ompF [b0929] or ompN [b1377] | -
Proton transport via diffusion (extracellular to periplasm) | H+ [extracellular space] ⇌ H+ [periplasm] | several | - | phoE [b0241] or ompF [b0929] or ompN [b1377] or ompC [b2215] | -
L-idonate transport via diffusion (extracellular to periplasm) | L-Idonate [extracellular space] ⇌ L-Idonate [periplasm] | several | - | phoE [b0241] or ompF [b0929] or ompN [b1377] or ompC [b2215] | -
L-isoleucine transport via diffusion (extracellular to periplasm) | L-Isoleucine [extracellular space] ⇌ L-Isoleucine [periplasm] | several | - | phoE [b0241] or ompF [b0929] or ompN [b1377] or ompC [b2215] | -
IMP transport via diffusion (extracellular to periplasm) | IMP [extracellular space] ⇌ IMP [periplasm] | several | - | phoE [b0241] or ompF [b0929] or ompN [b1377] or ompC [b2215] | -
Indole transport via diffusion (extracellular to periplasm) | Indole [extracellular space] ⇌ Indole [periplasm] | several | - | phoE [b0241] or ompF [b0929] or ompN [b1377] or ompC [b2215] | -
Inositol transport via diffusion (extracellular to periplasm) | Myo-Inositol [extracellular space] ⇌ Myo-Inositol [periplasm] | several | - | phoE [b0241] or ompF [b0929] or ompN [b1377] or ompC [b2215] | -
Isethionate transport via diffusion (extracellular to periplasm) | Isethionic acid [extracellular space] ⇌ Isethionic acid [periplasm] | several | - | phoE [b0241] or ompF [b0929] or ompN [b1377] or ompC [b2215] | -
Potassium transport via diffusion (extracellular to periplasm) | Potassium [extracellular space] ⇌ Potassium [periplasm] | several | - | phoE [b0241] or ompF [b0929] or ompN [b1377] or ompC [b2215] | -
L-alanyl-D-glutamate transport via diffusion (extracellular to periplasm) | L-alanine-D-glutamate [extracellular space] ⇌ L-alanine-D-glutamate [periplasm] | several | - | ompC [b2215] or ompN [b1377] or phoE [b0241] or ompF [b0929] | -
L-alanyl-L-glutamate transport via diffusion (extracellular to periplasm) | L-alanine-L-glutamate [extracellular space] ⇌ L-alanine-L-glutamate [periplasm] | several | - | ompN [b1377] or phoE [b0241] or ompF [b0929] or ompC [b2215] | -
Lactose transport via diffusion (extracellular to periplasm) | Lactose [extracellular space] ⇌ Lactose [periplasm] | several | - | phoE [b0241] or ompF [b0929] or ompN [b1377] or ompC [b2215] | -
L-leucine transport via diffusion (extracellular to periplasm) | L-Leucine [extracellular space] ⇌ L-Leucine [periplasm] | several | - | phoE [b0241] or ompF [b0929] or ompN [b1377] or ompC [b2215] | -
Lipoate transport via diffusion (extracellular to periplasm) | Lipoate [extracellular space] ⇌ Lipoate [periplasm] | several | - | ompN [b1377] or ompC [b2215] or ompF [b0929] or phoE [b0241] | -
L-lysine transport via diffusion (extracellular to periplasm) | L-Lysine [extracellular space] ⇌ L-Lysine [periplasm] | several | - | phoE [b0241] or ompF [b0929] or ompN [b1377] or ompC [b2215] | -
L-Lyxose transport via diffusion (extracellular to periplasm) | L-Lyxose [extracellular space] ⇌ L-Lyxose [periplasm] | several | - | phoE [b0241] or ompF [b0929] or ompN [b1377] or ompC [b2215] | -
L-lactate transport via diffusion (extracellular to periplasm) | L-Lactate [extracellular space] ⇌ L-Lactate [periplasm] | several | - | ompF [b0929] or ompN [b1377] or ompC [b2215] or phoE [b0241] | -
D-Malate transport via diffusion (extracellular to periplasm) | D-Malate [extracellular space] ⇌ D-Malate [periplasm] | several | - | ompN [b1377] or ompC [b2215] or phoE [b0241] or ompF [b0929] | -
Malate transport via diffusion (extracellular to periplasm) | L-Malate [extracellular space] ⇌ L-Malate [periplasm] | several | - | phoE [b0241] or ompF [b0929] or ompN [b1377] or ompC [b2215] | -
Mannose 6-phosphate transport via diffusion (extracellular to periplasm) | D-Mannose 6-phosphate [extracellular space] ⇌ D-Mannose 6-phosphate [periplasm] | several | - | ompC [b2215] or phoE [b0241] or ompF [b0929] or ompN [b1377] | -
2-O-alpha-mannosyl-D-glycerate transport via diffusion (extracellular to periplasm) | 2(alpha-D-Mannosyl)-D-glycerate [extracellular space] ⇌ 2(alpha-D-Mannosyl)-D-glycerate [periplasm] | several | - | phoE [b0241] or ompF [b0929] or ompN [b1377] or ompC [b2215] | -
D-mannose transport via diffusion (extracellular to periplasm) | D-Mannose [extracellular space] ⇌ D-Mannose [periplasm] | several | - | phoE [b0241] or ompF [b0929] or ompN [b1377] or ompC [b2215] | -
Melibiose transport via diffusion (extracellular to periplasm) | Melibiose [extracellular space] ⇌ Melibiose [periplasm] | several | - | phoE [b0241] or ompF [b0929] or ompN [b1377] or ompC [b2215] | -
Methanol transport via diffusion (extracellular to periplasm) | Methanol [extracellular space] ⇌ Methanol [periplasm] | several | - | ompF [b0929] or ompN [b1377] or ompC [b2215] or phoE [b0241] | -
D-methionine transport via diffusion (extracellular to periplasm) | D-Methionine [extracellular space] ⇌ D-Methionine [periplasm] | several | - | phoE [b0241] or ompF [b0929] or ompN [b1377] or ompC [b2215] | -
L-methionine S-oxide diffusion (extracellular) | L-Methionine Sulfoxide [extracellular space] ⇌ L-Methionine Sulfoxide [periplasm] | several | - | phoE [b0241] or ompF [b0929] or ompN [b1377] or ompC [b2215] | -
L-methionine R-oxide diffusion (extracellular) | L-methionine-R-sulfoxide [extracellular space] ⇌ L-methionine-R-sulfoxide [periplasm] | several | - | phoE [b0241] or ompF [b0929] or ompN [b1377] or ompC [b2215] | -
L-methionine transport via diffusion (extracellular to periplasm) | L-Methionine [extracellular space] ⇌ L-Methionine [periplasm] | several | - | phoE [b0241] or ompF [b0929] or ompN [b1377] or ompC [b2215] | -
Magnesium (Mg+2) transport via diffusion (extracellular to periplasm) | Magnesium [extracellular space] ⇌ Magnesium [periplasm] | several | - | phoE [b0241] or ompF [b0929] or ompN [b1377] or ompC [b2215] | -
Minocycline transport via diffusion (extracellular to periplasm) | Minocycline [extracellular space] ⇌ Minocycline [periplasm] | several | - | ompN [b1377] or phoE [b0241] or ompF [b0929] or ompC [b2215] | -
S-methyl-L-methionine transport via diffusion (extracellular to periplasm) | S-Methyl-L-methionine [extracellular space] ⇌ S-Methyl-L-methionine [periplasm] | several | - | phoE [b0241] or ompF [b0929] or ompN [b1377] or ompC [b2215] | -
Mannitol transport via diffusion (extracellular to periplasm) | D-Mannitol [extracellular space] ⇌ D-Mannitol [periplasm] | several | - | ompN [b1377] or ompC [b2215] or phoE [b0241] or ompF [b0929] | -
Manganese (Mn+2) transport via diffusion (extracellular to periplasm) | Manganese [extracellular space] ⇌ Manganese [periplasm] | several | - | phoE [b0241] or ompF [b0929] or ompN [b1377] or ompC [b2215] | -
Molybdate transport via diffusion (extracellular to periplasm) | Molybdate [extracellular space] ⇌ Molybdate [periplasm] | several | - | phoE [b0241] or ompF [b0929] or ompN [b1377] or ompC [b2215] | -
Methanesulfonate transport via diffusion (extracellular to periplasm) | Methanesulfonate [extracellular space] ⇌ Methanesulfonate [periplasm] | several | - | phoE [b0241] or ompF [b0929] or ompN [b1377] or ompC [b2215] | -
Nitrious oxide transport via diffusion (extracellular to periplasm) | Nitrous oxide [extracellular space] ⇌ Nitrous oxide [periplasm] | several | - | phoE [b0241] or ompF [b0929] or ompN [b1377] or ompC [b2215] | -
Nicotinic acid transport via diffusion (extracellular to periplasm) | Nicotinate [extracellular space] ⇌ Nicotinate [periplasm] | several | - | phoE [b0241] or ompF [b0929] or ompN [b1377] or ompC [b2215] | -
Sodium transport via diffusion (extracellular to periplasm) | Sodium [extracellular space] ⇌ Sodium [periplasm] | several | - | phoE [b0241] or ompF [b0929] or ompN [b1377] or ompC [b2215] | -
Ammonia transport via diffusion (extracellular to periplasm) | Ammonium [extracellular space] ⇌ Ammonium [periplasm] | several | - | ompN [b1377] or ompC [b2215] or phoE [b0241] or ompF [b0929] | -
Nickel transport via diffusion (extracellular to periplasm) | Nickel [extracellular space] ⇌ Nickel [periplasm] | several | - | phoE [b0241] or ompF [b0929] or ompN [b1377] or ompC [b2215] | -
NMN transport via diffusion (extracellular to periplasm) | NMN [extracellular space] ⇌ NMN [periplasm] | several | - | phoE [b0241] or ompF [b0929] or ompN [b1377] or ompC [b2215] | -
Nitrite transport via diffusion (extracellular to periplasm) | Nitrite [extracellular space] ⇌ Nitrite [periplasm] | several | - | phoE [b0241] or ompF [b0929] or ompN [b1377] or ompC [b2215] | -
Nitrate transport via diffusion (extracellular to periplasm) | Nitrate [extracellular space] ⇌ Nitrate [periplasm] | several | - | ompN [b1377] or phoE [b0241] or ompF [b0929] or ompC [b2215] | -
Nitric oxide transport via diffusion (extracellular to periplasm) | Nitric oxide [extracellular space] ⇌ Nitric oxide [periplasm] | several | - | phoE [b0241] or ompF [b0929] or ompN [b1377] or ompC [b2215] | -
Superoxide anion transport via diffusion (extracellular to periplasm) | Superoxide anion [extracellular space] ⇌ Superoxide anion [periplasm] | several | - | ompN [b1377] or ompC [b2215] or phoE [b0241] or ompF [b0929] | -
Oxygen transport via diffusion (extracellular to periplasm) | O2 [extracellular space] ⇌ O2 [periplasm] | several | - | phoE [b0241] or ompF [b0929] or ompN [b1377] or ompC [b2215] | -
Octanoate transport via diffusion (extracellular to periplasm) | Octanoate (n-C8:0) [extracellular space] ⇌ Octanoate (n-C8:0) [periplasm] | several | - | phoE [b0241] or ompF [b0929] or ompN [b1377] or ompC [b2215] | -
Ornithine transport via diffusion (extracellular to periplasm) | Ornithine [extracellular space] ⇌ Ornithine [periplasm] | several | - | phoE [b0241] or ompF [b0929] or ompN [b1377] or ompC [b2215] | -
Orotate transport via diffusion (extracellular to periplasm) | Orotate [extracellular space] ⇌ Orotate [periplasm] | several | - | ompN [b1377] or ompF [b0929] or ompC [b2215] or phoE [b0241] | -
Phenethylacetaldehyde transport via diffusion (extracellular to periplasm) | Phenylacetaldehyde [extracellular space] ⇌ Phenylacetaldehyde [periplasm] | several | - | phoE [b0241] or ompF [b0929] or ompN [b1377] or ompC [b2215] | -
Phenethylamine transport via diffusion (extracellular to periplasm) | Phenethylamine [extracellular space] ⇌ Phenethylamine [periplasm] | several | - | phoE [b0241] or ompF [b0929] or ompN [b1377] or ompC [b2215] | -
L-phenylalanine transport via diffusion (extracellular to periplasm) | L-Phenylalanine [extracellular space] ⇌ L-Phenylalanine [periplasm] | several | - | phoE [b0241] or ompF [b0929] or ompN [b1377] or ompC [b2215] | -
Phosphate transport via diffusion (extracellular to periplasm) | Phosphate [extracellular space] ⇌ Phosphate [periplasm] | several | - | phoE [b0241] or ompF [b0929] or ompN [b1377] or ompC [b2215] | -
Pantothenate transport via diffusion (extracellular to periplasm) | (R)-Pantothenate [extracellular space] ⇌ (R)-Pantothenate [periplasm] | several | - | phoE [b0241] or ompF [b0929] or ompN [b1377] or ompC [b2215] | -
Propanal transport via diffusion (extracellular to periplasm) | Propanal [extracellular space] ⇌ Propanal [periplasm] | several | - | phoE [b0241] or ompF [b0929] or ompN [b1377] or ompC [b2215] | -
Propionate transport via diffusion | Propionate (n-C3:0) [extracellular space] ⇌ Propionate (n-C3:0) [periplasm] | several | - | phoE [b0241] or ompN [b1377] or ompF [b0929] or ompC [b2215] | -
3-phenylpropionate transport via diffusion (extracellular to periplasm) | Phenylpropanoate [extracellular space] ⇌ Phenylpropanoate [periplasm] | several | - | phoE [b0241] or ompF [b0929] or ompN [b1377] or ompC [b2215] | -
Phosphonate transport via diffusion (extracellular to periplasm) | Phosphonate [extracellular space] ⇌ Phosphonate [periplasm] | several | - | phoE [b0241] or ompF [b0929] or ompN [b1377] or ompC [b2215] | -
L-Prolinylglycine transport via diffusion (extracellular to periplasm) | L-Prolinylglycine [extracellular space] ⇌ L-Prolinylglycine [periplasm] | several | - | phoE [b0241] or ompF [b0929] or ompN [b1377] or ompC [b2215] | -
L-proline transport via diffusion (extracellular to periplasm) | L-Proline [extracellular space] ⇌ L-Proline [periplasm] | several | - | ompN [b1377] or ompC [b2215] or phoE [b0241] or ompF [b0929] | -
Psicoselysine transporter via diffusion (extracellular) | Psicoselysine [extracellular space] ⇌ Psicoselysine [periplasm] | several | - | ompF [b0929] or ompC [b2215] or ompN [b1377] or phoE [b0241] | -
Phospho-L-serine transport via diffusion (extracellular to periplasm) | O-Phospho-L-serine [extracellular space] ⇌ O-Phospho-L-serine [periplasm] | several | - | phoE [b0241] or ompF [b0929] or ompN [b1377] or ompC [b2215] | -
Pseudouridine transport via diffusion (extracellular to periplasm) | Pseudouridine [extracellular space] ⇌ Pseudouridine [periplasm] | several | - | ompF [b0929] or ompN [b1377] or ompC [b2215] or phoE [b0241] | -
Putrescine transport via diffusion (extracellular to periplasm) | Putrescine [extracellular space] ⇌ Putrescine [periplasm] | several | - | phoE [b0241] or ompF [b0929] or ompN [b1377] or ompC [b2215] | -
Pyridoxamine transport via diffusion (extracellular) | Pyridoxamine [extracellular space] ⇌ Pyridoxamine [periplasm] | several | - | ompC [b2215] or ompF [b0929] or ompN [b1377] or phoE [b0241] | -
Pyridoxine transport via diffusion (extracellular) | Pyridoxine [extracellular space] ⇌ Pyridoxine [periplasm] | several | - | ompC [b2215] or ompF [b0929] or ompN [b1377] or phoE [b0241] | -
Pyridoxal transport via diffusion (extracellular) | Pyridoxal [extracellular space] ⇌ Pyridoxal [periplasm] | several | - | ompC [b2215] or ompF [b0929] or ompN [b1377] or phoE [b0241] | -
Pyruvate transport via diffusion (extracellular to periplasm) | Pyruvate [extracellular space] ⇌ Pyruvate [periplasm] | several | - | phoE [b0241] or ompF [b0929] or ompN [b1377] or ompC [b2215] | -
Quinate transport via diffusion (extracellular to periplasm) | Quinate [extracellular space] ⇌ Quinate [periplasm] | several | - | ompC [b2215] or ompN [b1377] or phoE [b0241] or ompF [b0929] | -
Ribose 5-phosphate transport via diffusion (extracellular to periplasm) | Alpha-D-Ribose 5-phosphate [extracellular space] ⇌ Alpha-D-Ribose 5-phosphate [periplasm] | several | - | phoE [b0241] or ompF [b0929] or ompN [b1377] or ompC [b2215] | -
Ribose transport via diffusion (extracellular to periplasm) | D-Ribose [extracellular space] ⇌ D-Ribose [periplasm] | several | - | phoE [b0241] or ompF [b0929] or ompN [b1377] or ompC [b2215] | -
L-rhamnose transport via diffusion (extracellular to periplasm) | L-Rhamnose [extracellular space] ⇌ L-Rhamnose [periplasm] | several | - | phoE [b0241] or ompC [b2215] or ompF [b0929] or ompN [b1377] | -
D-sorbitol transport via diffusion (extracellular to periplasm) | D-Sorbitol [extracellular space] ⇌ D-Sorbitol [periplasm] | several | - | phoE [b0241] or ompF [b0929] or ompN [b1377] or ompC [b2215] | -
Selenate transport via diffusion (extracellular to periplasm) | Selenate [extracellular space] ⇌ Selenate [periplasm] | several | - | ompN [b1377] or ompF [b0929] or ompC [b2215] or phoE [b0241] | -
L-serine transport via diffusion (extracellular to periplasm) | L-Serine [extracellular space] ⇌ L-Serine [periplasm] | several | - | phoE [b0241] or ompF [b0929] or ompN [b1377] or ompC [b2215] | -
Shikimate transport via diffusion (extracellular to periplasm) | Shikimate [extracellular space] ⇌ Shikimate [periplasm] | several | - | phoE [b0241] or ompF [b0929] or ompN [b1377] or ompC [b2215] | -
Selenite transport via diffusion (extracellular to periplasm) | Selenite [extracellular space] ⇌ Selenite [periplasm] | several | - | ompN [b1377] or ompF [b0929] or ompC [b2215] or phoE [b0241] | -
SO2 transport via diffusion (extracellular to periplasm) | Sulfur dioxide [extracellular space] ⇌ Sulfur dioxide [periplasm] | several | - | phoE [b0241] or ompF [b0929] or ompN [b1377] or ompC [b2215] | -
Sulfite transport via diffusion (extracellular to periplasm) | Sulfite [extracellular space] ⇌ Sulfite [periplasm] | several | - | phoE [b0241] or ompF [b0929] or ompN [b1377] or ompC [b2215] | -
Sulfate transport via diffusion (extracellular to periplasm) | Sulfate [extracellular space] ⇌ Sulfate [periplasm] | several | - | phoE [b0241] or ompF [b0929] or ompN [b1377] or ompC [b2215] | -
Spermidine transport via diffusion (extracellular to periplasm) | Spermidine [extracellular space] ⇌ Spermidine [periplasm] | several | - | ompC [b2215] or phoE [b0241] or ompF [b0929] or ompN [b1377] | -
Succinate transport via diffusion (extracellular to periplasm) | Succinate [extracellular space] ⇌ Succinate [periplasm] | several | - | phoE [b0241] or ompF [b0929] or ompN [b1377] or ompC [b2215] | -
Sucrose transport transport via diffusion (extracellular to periplasm) | Sucrose [extracellular space] ⇌ Sucrose [periplasm] | several | - | phoE [b0241] or ompF [b0929] or ompN [b1377] or ompC [b2215] | -
Sulfoaceate transport via diffusion (extracellular to periplasm) | Sulfoacetate [extracellular space] ⇌ Sulfoacetate [periplasm] | several | - | ompN [b1377] or ompC [b2215] or phoE [b0241] or ompF [b0929] | -
D-tartrate transport via diffusion (extracellular to periplasm) | D-tartrate [extracellular space] ⇌ D-tartrate [periplasm] | several | - | ompN [b1377] or ompC [b2215] or phoE [b0241] or ompF [b0929] | -
Tartrate transport via diffusion (extracellular to periplasm) | L-tartrate [extracellular space] ⇌ L-tartrate [periplasm] | several | - | phoE [b0241] or ompF [b0929] or ompN [b1377] or ompC [b2215] | -
Taurine transport via diffusion (extracellular to periplasm) | Taurine [extracellular space] ⇌ Taurine [periplasm] | several | - | phoE [b0241] or ompF [b0929] or ompN [b1377] or ompC [b2215] | -
Thiocyanate transport via diffusion (extracellular to periplasm) | Thiocyanate [extracellular space] ⇌ Thiocyanate [periplasm] | several | - | phoE [b0241] or ompF [b0929] or ompN [b1377] or ompC [b2215] | -
Thymidine transport via diffusion (extracellular to periplasm) | Thymidine [extracellular space] ⇌ Thymidine [periplasm] | several | - | phoE [b0241] or ompF [b0929] or ompN [b1377] or ompC [b2215] | -
Thiamine transport via diffusion (extracellular to periplasm) | Thiamin [extracellular space] ⇌ Thiamin [periplasm] | several | - | phoE [b0241] or ompF [b0929] or ompN [b1377] or ompC [b2215] | -
Phospho-L-threonine transport via diffusion (extracellular to periplasm) | L-Threonine O-3-phosphate [extracellular space] ⇌ L-Threonine O-3-phosphate [periplasm] | several | - | phoE [b0241] or ompF [b0929] or ompN [b1377] or ompC [b2215] | -
L-threonine transport via diffusion (extracellular to periplasm) | L-Threonine [extracellular space] ⇌ L-Threonine [periplasm] | several | - | phoE [b0241] or ompF [b0929] or ompN [b1377] or ompC [b2215] | -
Thymine transport via diffusion (extracellular to periplasm) | Thymine [extracellular space] ⇌ Thymine [periplasm] | several | - | phoE [b0241] or ompN [b1377] or ompC [b2215] or ompF [b0929] | -
Trimethylamine N-oxide transport via diffusion (extracellular to periplasm) | Trimethylamine N-oxide [extracellular space] ⇌ Trimethylamine N-oxide [periplasm] | several | - | phoE [b0241] or ompF [b0929] or ompN [b1377] or ompC [b2215] | -
Trimethylamine transport via diffusion (extracellular to periplasm) | Trimethylamine [extracellular space] ⇌ Trimethylamine [periplasm] | several | - | phoE [b0241] or ompF [b0929] or ompN [b1377] or ompC [b2215] | -
Trehalose transport via diffusion (extracellular to periplasm) | Trehalose [extracellular space] ⇌ Trehalose [periplasm] | several | - | phoE [b0241] or ompF [b0929] or ompN [b1377] or ompC [b2215] | -
L-tryptophan transport via diffusion (extracellular to periplasm) | L-Tryptophan [extracellular space] ⇌ L-Tryptophan [periplasm] | several | - | phoE [b0241] or ompF [b0929] or ompN [b1377] or ompC [b2215] | -
Thiosulfate transport via diffusion (extracellular to periplasm) | Thiosulfate [extracellular space] ⇌ Thiosulfate [periplasm] | several | - | phoE [b0241] or ompF [b0929] or ompN [b1377] or ompC [b2215] | -
Tetracycline transport via diffusion (extracellular to periplasm) | Tetracycline [extracellular space] ⇌ Tetracycline [periplasm] | several | - | ompF [b0929] or phoE [b0241] or ompN [b1377] or ompC [b2215] | -
Tungstate transport via diffusion (extracellular to periplasm) | Tungstate [extracellular space] ⇌ Tungstate [periplasm] | several | - | ompF [b0929] or ompC [b2215] or ompN [b1377] or phoE [b0241] | -
Tyramine transport via diffusion (extracellular to periplasm) | Tyramine [extracellular space] ⇌ Tyramine [periplasm] | several | - | phoE [b0241] or ompF [b0929] or ompN [b1377] or ompC [b2215] | -
Phopho-L-tyrosine transport via diffusion (extracellular to periplasm) | Phosphotyrosine [extracellular space] ⇌ Phosphotyrosine [periplasm] | several | - | phoE [b0241] or ompF [b0929] or ompN [b1377] or ompC [b2215] | -
L-tyrosine transport via diffusion (extracellular to periplasm) | L-Tyrosine [extracellular space] ⇌ L-Tyrosine [periplasm] | several | - | phoE [b0241] or ompF [b0929] or ompN [b1377] or ompC [b2215] | -
UDP-N-acetyl-D-glucosamine transport via diffusion (extracellular to periplasm) | UDP-N-acetyl-D-glucosamine [extracellular space] ⇌ UDP-N-acetyl-D-glucosamine [periplasm] | several | - | phoE [b0241] or ompF [b0929] or ompN [b1377] or ompC [b2215] | -
UDP-N-acetyl-D-galactosamine transport via diffusion (extracellular to periplasm) | UDP-N-acetyl-D-galactosamine [extracellular space] ⇌ UDP-N-acetyl-D-galactosamine [periplasm] | several | - | phoE [b0241] or ompF [b0929] or ompN [b1377] or ompC [b2215] | -
UDPgalactose transport via diffusion (extracellular to periplasm) | UDPgalactose [extracellular space] ⇌ UDPgalactose [periplasm] | several | - | ompF [b0929] or ompN [b1377] or ompC [b2215] or phoE [b0241] | -
UDP-D-glucuronate transport via diffusion (extracellular to periplasm) | UDP-D-glucuronate [extracellular space] ⇌ UDP-D-glucuronate [periplasm] | several | - | phoE [b0241] or ompF [b0929] or ompN [b1377] or ompC [b2215] | -
UDPglucose transport via diffusion (extracellular to periplasm) | UDPglucose [extracellular space] ⇌ UDPglucose [periplasm] | several | - | phoE [b0241] or ompF [b0929] or ompN [b1377] or ompC [b2215] | -
UMP transport via diffusion (extracellular to periplasm) | UMP [extracellular space] ⇌ UMP [periplasm] | several | - | ompF [b0929] or ompN [b1377] or ompC [b2215] or phoE [b0241] | -
Uric acid transport | Urate [extracellular space] ⇌ Urate [periplasm] | several | - | ompC [b2215] or phoE [b0241] or ompF [b0929] or ompN [b1377] | -
Uracil transport via diffusion (extracellular to periplasm) | Uracil [extracellular space] ⇌ Uracil [periplasm] | several | - | phoE [b0241] or ompF [b0929] or ompN [b1377] or ompC [b2215] | -
Urea transport via diffusion (extracellular to periplasm) | Urea [extracellular space] ⇌ Urea [periplasm] | several | - | phoE [b0241] or ompF [b0929] or ompN [b1377] or ompC [b2215] | -
L-valine transport via diffusion (extracellular to periplasm) | L-Valine [extracellular space] ⇌ L-Valine [periplasm] | several | - | phoE [b0241] or ompF [b0929] or ompN [b1377] or ompC [b2215] | -
Xanthine transport via diffusion (extracellular to periplasm) | Xanthine [extracellular space] ⇌ Xanthine [periplasm] | several | - | phoE [b0241] or ompF [b0929] or ompN [b1377] or ompC [b2215] | -
XMP transport via diffusion (extracellular to periplasm) | Xanthosine 5'-phosphate [extracellular space] ⇌ Xanthosine 5'-phosphate [periplasm] | several | - | phoE [b0241] or ompF [b0929] or ompN [b1377] or ompC [b2215] | -
Xanthosine transport via diffusion (extracellular to periplasm) | Xanthosine [extracellular space] ⇌ Xanthosine [periplasm] | several | - | phoE [b0241] or ompF [b0929] or ompN [b1377] or ompC [b2215] | -
L-xylulose transport via diffusion (extracellular to periplasm) | L-Xylulose [extracellular space] ⇌ L-Xylulose [periplasm] | several | - | phoE [b0241] or ompF [b0929] or ompN [b1377] or ompC [b2215] | -
D-xylose transport via diffusion (extracellular to periplasm) | D-Xylose [extracellular space] ⇌ D-Xylose [periplasm] | several | - | phoE [b0241] or ompF [b0929] or ompN [b1377] or ompC [b2215] | -
Zinc (Zn+2) transport via diffusion (extracellular to periplasm) | Zinc [extracellular space] ⇌ Zinc [periplasm] | several | - | phoE [b0241] or ompF [b0929] or ompN [b1377] or ompC [b2215] | -

Subsystem: Transport, Outer Membrane Porin